Fischerella-sp-NIES-3754 (paromita98/RECONSTRUCTION-OF-GENOME-SCALE-METABOLIC-MODEL): thiamine diphosphate biosynthesis III (Staphylococcus)
Organism: an organism or community that the file does not name
4 reactions.

1. ATP:thiamine diphosphotransferase (rxn00440_c0), EC 2.7.6.2
   ATP + Thiamin => H+ + TPP + AMP  (cytosol)

2. ATP:thiamine-diphosphate phosphotransferase (rxn00437_c0), EC 2.7.6.2
   TPP + ATP => ADP + Thiamin triphosphate  (cytosol)

3. 2-methyl-4-amino-5-hydroxymethylpyrimidine-diphosphate:4-methyl-5-(2-phosphoethyl)-thiazole 2-methyl-4-aminopyridine-5-methenyltransferase (rxn02305_c0), EC 2.5.1.3
   4-Methyl-5--2-phosphoethyl-thiazole + 4-Amino-2-methyl-5-diphosphomethylpyrimidine => PPi + Thiamine phosphate  (cytosol)

4. thiamine-phosphate diphosphorylase (rxn23042_c0), EC 2.5.1.3
   H+ + 4-Amino-2-methyl-5-diphosphomethylpyrimidine + 2-(2-Carboxy-4-methylthiazol-5-yl)ethyl phosphate => PPi + CO2 + Thiamine phosphate  (cytosol)